Pentose phosphate pathway in an organism or community that the file does not name
Subsystem of iRS605_fixed (opencobra/m_model_collection), a genome-scale metabolic model of an organism or community that the file does not name. It holds 5 reactions.
The model file names no subsystems; reactions are grouped by the subsystem or pathway that their identifiers have in BiGG, VMH, KEGG or MetaCyc, so a group may be only a fragment of its pathway.

1. 6-phosphogluconolactonase, EC 3.1.1.31
   6-phospho-D-glucono-1,5-lactone + H2O -> H+ + 6-Phospho-D-gluconate  (cytosol)

2. ribose-5-phosphate isomerase, EC 5.3.1.6
   alpha-D-Ribose 5-phosphate <-> D-Ribulose 5-phosphate  (cytosol)

3. ribulose 5-phosphate 3-epimerase, EC 5.1.3.1
   D-Ribulose 5-phosphate <-> D-Xylulose 5-phosphate  (cytosol)

4. transketolase, EC 2.2.1.1
   alpha-D-Ribose 5-phosphate + D-Xylulose 5-phosphate <-> Glyceraldehyde 3-phosphate + Sedoheptulose 7-phosphate  (cytosol)

5. transketolase, EC 2.2.1.1
   D-Erythrose 4-phosphate + D-Xylulose 5-phosphate <-> Glyceraldehyde 3-phosphate + D-Fructose 6-phosphate  (cytosol)